A KEGG organism pathway
Organism: Enterobacter sp. JJBC (Prokaryotes > Bacteria > Enterobacteria > Enterobacter)
Genes are placed on KEGG's reference pathway by orthology. The organism may not use every step.
Only part of this genome's gene assignments is listed here.

## Reaction sequence 1
1) Sulfate <=> Adenylyl sulfate. ATP + Sulfate <=> Diphosphate + Adenylyl sulfate (R00529, EC 2.7.7.4). Catalysed by sulfate adenylyltransferase subunit 1: cysN (RY075_18165); sulfate adenylyltransferase subunit 2: cysD (RY075_18170).
2) Adenylyl sulfate => 3'-Phosphoadenylyl sulfate. ATP + Adenylyl sulfate <=> ADP + 3'-Phosphoadenylyl sulfate (R00509, EC 2.7.1.25). Catalysed by adenylylsulfate kinase: cysC (RY075_18160).
3) 3'-Phosphoadenylyl sulfate => Sulfite. Thioredoxin + 3'-Phosphoadenylyl sulfate <=> Thioredoxin disulfide + Sulfite + Adenosine 3',5'-bisphosphate (R02021, EC 1.8.4.8). Catalysed by phosphoadenosine phosphosulfate reductase: cysH (RY075_18185).
4) Sulfite <=> Hydrogen sulfide. Hydrogen sulfide + 3 NADP+ + 3 H2O <=> Sulfite + 3 NADPH + 3 H+ (R00858, EC 1.8.1.2). Catalysed by sulfite reductase (NADPH) flavoprotein alpha-component: cysJ (RY075_18195); sulfite reductase (NADPH) hemoprotein beta-component: cysI (RY075_18190).

## Reaction sequence 2
1) L-Serine => O-Acetyl-L-serine. L-Serine + Acetyl-CoA <=> O-Acetyl-L-serine + CoA (R00586, EC 2.3.1.30). Catalysed by serine O-acetyltransferase: cysE (RY075_00845).
2) O-Acetyl-L-serine + Hydrogen sulfide => L-Cysteine. O-Acetyl-L-serine + Hydrogen sulfide <=> L-Cysteine + Acetate (R00897, EC 2.5.1.47). Catalysed by cysteine synthase: RY075_05555.

## Further reactions
- 3'-Phosphoadenylyl sulfate => Adenylyl sulfate. 3'-Phosphoadenylyl sulfate + H2O <=> Adenylyl sulfate + Orthophosphate (R00508, EC 3.1.3.7). Catalysed by 3'(2'), 5'-bisphosphate nucleotidase: cysQ (RY075_02900).
- O-Succinyl-L-homoserine + Hydrogen sulfide => Succinate + L-Homocysteine. O-Succinyl-L-homoserine + Hydrogen sulfide <=> L-Homocysteine + Succinate (R01288, EC 2.5.1.48). Catalysed by cystathionine gamma-synthase: metB (RY075_22590).
- Dimethyl sulfoxide => Dimethyl sulfide. Dimethyl sulfide + Menaquinone + H2O <=> Dimethyl sulfoxide + Menaquinol (R09501, EC 1.8.5.3). Catalysed by anaerobic dimethyl sulfoxide reductase subunit A: dmsA (RY075_07870).
- Thiosulfate => Sulfite. Thiosulfate + Cyanide ion <=> Sulfite + Thiocyanate (R01931, EC 2.8.1.1). Catalysed by thiosulfate/3-mercaptopyruvate sulfurtransferase: sseA (RY075_16785); thiosulfate sulfurtransferase: glpE (RY075_21585).
- L-Homoserine => O-Succinyl-L-homoserine. Succinyl-CoA + L-Homoserine <=> CoA + O-Succinyl-L-homoserine (R01777, EC 2.3.1.46). Catalysed by homoserine O-succinyltransferase/O-acetyltransferase: metA (RY075_01435).
- Taurine => Sulfite. Taurine + 2-Oxoglutarate + Oxygen <=> Sulfite + Aminoacetaldehyde + Succinate + CO2 (R05320, EC 1.14.11.17). Catalysed by taurine dioxygenase: tauD (RY075_05160).
- Alkanesulfonate => Sulfite. Alkanesulfonate + Reduced FMN + Oxygen <=> Aldehyde + FMN + Sulfite + H2O (R07210, EC 1.14.14.5). Catalysed by alkanesulfonate monooxygenase: ssuD (RY075_08055).
- Methanesulfonic acid => Sulfite. Methanesulfonic acid + Reduced FMN + Oxygen <=> FMN + Sulfite + H2O + Formaldehyde (R10206, EC 1.14.14.34, 1.14.14.5). Catalysed by alkanesulfonate monooxygenase: ssuD.

## Other genes on the map
- cysT (RY075_16390): sulfate/thiosulfate transport system permease protein [K02046]
- tauB (RY075_05150): taurine transport system ATP-binding protein [K10831; EC 7.6.2.7]
- tauA (RY075_05145): taurine transport system substrate-binding protein [K15551]
- ssuB (RY075_08045): sulfonate transport system ATP-binding protein [K15555; EC 7.6.2.14]

This pathway is Sulfur metabolism - Enterobacter sp. JJBC.
KEGG pathway entj00920
Class: Metabolism > Energy metabolism

## Modules complete in this genome
- Cysteine biosynthesis, serine => cysteine (M00021)
- Assimilatory sulfate reduction, sulfate => H2S (M00176)
